Pathway: Carbon metabolism - Acetobacter pasteurianus IFO 3283-22
KEGG pathway apq01200
Organism: Acetobacter pasteurianus IFO 3283-22 (Prokaryotes > Bacteria > Alphaproteobacteria > Acetobacter)
The steps and any description are KEGG's general ones. This genome's genes are matched to them by orthology.
Class: Pathway map

Carbon metabolism is the most basic aspect of life. This map presents an overall view of central carbon metabolism, where the number of carbons is shown for each compound denoted by a circle, excluding a cofactor (CoA, CoM, THF, or THMPT) that is replaced by an asterisk. The map contains carbon utilization pathways of glycolysis (map00010), pentose phosphate pathway (map00030), and citrate cycle (map00020), and six known carbon fixation pathways (map00710 and map00720) as well as some pathways of methane metabolism (map00680). The six carbon fixation pathways are: (1) reductive pentose phosphate cycle (Calvin cycle) in plants and cyanobacteria that perform oxygenic photosynthesis, (2) reductive citrate cycle in photosynthetic green sulfur bacteria and some chemolithoautotrophs, (3) 3-hydroxypropionate bi-cycle in photosynthetic green nonsulfur bacteria, two variants of 4-hydroxybutyrate pathways in Crenarchaeota called (4) hydroxypropionate-hydroxybutyrate cycle and (5) dicarboxylate-hydroxybutyrate cycle, and (6) reductive acetyl-CoA pathway in methanogenic bacteria.

Pentose phosphate pathway (Pentose phosphate cycle) (module M00004, complete in this genome)
1. beta-D-Glucose 6-phosphate => D-Glucono-1,5-lactone 6-phosphate. beta-D-Glucose 6-phosphate + NADP+ <=> D-Glucono-1,5-lactone 6-phosphate + NADPH + H+ (R02736, EC 1.1.1.363, 1.1.1.49). Catalysed by glucose-6-phosphate 1-dehydrogenase: APA22_18870. Alternatively: beta-D-Glucose 6-phosphate + NAD+ <=> D-Glucono-1,5-lactone 6-phosphate + NADH + H+ (R10907, EC 1.1.1.363). Catalysed by glucose-6-phosphate 1-dehydrogenase: APA22_18870.
2. D-Glucono-1,5-lactone 6-phosphate => 6-Phospho-D-gluconate. D-Glucono-1,5-lactone 6-phosphate + H2O <=> 6-Phospho-D-gluconate (R02035, EC 3.1.1.31). Catalysed by 6-phosphogluconolactonase: APA22_23150; 6-phosphogluconolactonase: APA22_11250.
3. 6-Phospho-D-gluconate => D-Ribulose 5-phosphate. 6-Phospho-D-gluconate + NADP+ <=> D-Ribulose 5-phosphate + CO2 + NADPH + H+ (R01528, EC 1.1.1.44). Catalysed by 6-phosphogluconate dehydrogenase: APA22_23130. Alternatively: 6-Phospho-D-gluconate + NAD+ <=> D-Ribulose 5-phosphate + CO2 + NADH + H+ (R10221, EC 1.1.1.343). Catalysed by 6-phosphogluconate dehydrogenase: APA22_23130.
4. D-Ribulose 5-phosphate <=> D-Xylulose 5-phosphate (R01529, EC 5.1.3.1). Catalysed by ribulose-phosphate 3-epimerase: APA22_08750.
5. From the product of step 3: D-Ribulose 5-phosphate <=> D-Ribose 5-phosphate. D-Ribose 5-phosphate <=> D-Ribulose 5-phosphate (R01056, EC 5.3.1.6). Catalysed by ribose 5-phosphate isomerase A: APA22_23160.
6. D-Ribose 5-phosphate + D-Xylulose 5-phosphate <=> Sedoheptulose 7-phosphate + D-Glyceraldehyde 3-phosphate. Sedoheptulose 7-phosphate + D-Glyceraldehyde 3-phosphate <=> D-Ribose 5-phosphate + D-Xylulose 5-phosphate (R01641, EC 2.2.1.1). Catalysed by transketolase: APA22_00390, APA22_23110.
7. Sedoheptulose 7-phosphate + D-Glyceraldehyde 3-phosphate <=> D-Erythrose 4-phosphate + D-Fructose 6-phosphate (R08575, EC 2.2.1.2). Catalysed by transaldolase / glucose-6-phosphate isomerase: APA22_23120.
8. D-Erythrose 4-phosphate + D-Xylulose 5-phosphate <=> D-Fructose 6-phosphate + D-Glyceraldehyde 3-phosphate. D-Fructose 6-phosphate + D-Glyceraldehyde 3-phosphate <=> D-Erythrose 4-phosphate + D-Xylulose 5-phosphate (R01067, EC 2.2.1.1). Catalysed by transketolase: APA22_00390, APA22_23110.
9. D-Fructose 6-phosphate <=> alpha-D-Glucose 6-phosphate. alpha-D-Glucose 6-phosphate <=> D-Fructose 6-phosphate (R13199, EC 5.3.1.9). Catalysed by transaldolase / glucose-6-phosphate isomerase: APA22_23120.
10. alpha-D-Glucose 6-phosphate <=> beta-D-Glucose 6-phosphate (R02739, EC 5.3.1.9). Catalysed by transaldolase / glucose-6-phosphate isomerase: APA22_23120.

Citrate cycle (TCA cycle, Krebs cycle) (module M00009, complete in this genome)
1. Acetyl-CoA + Oxaloacetate <=> Citrate. Citrate + CoA <=> Acetyl-CoA + H2O + Oxaloacetate (R00351, EC 2.3.3.1, 2.3.3.5). Catalysed by citrate synthase: APA22_10670; 2-methylcitrate synthase: APA22_03600.
2. Citrate => Isocitrate. Citrate <=> cis-Aconitate + H2O (R01325, EC 4.2.1.3). Catalysed by aconitate hydratase: APA22_25120. Then: Isocitrate <=> cis-Aconitate + H2O (R01900, EC 4.2.1.3). Catalysed by aconitate hydratase: APA22_25120. Alternatively: Citrate <=> Isocitrate (R01324, EC 4.2.1.3). Catalysed by aconitate hydratase: APA22_25120.
3. Isocitrate => 2-Oxoglutarate. Isocitrate + NADP+ <=> Oxalosuccinate + NADPH + H+ (R01899, EC 1.1.1.42). Catalysed by isocitrate dehydrogenase: APA22_06250. Then: Oxalosuccinate <=> 2-Oxoglutarate + CO2 (R00268, EC 1.1.1.42). Catalysed by isocitrate dehydrogenase: APA22_06250. Alternatively: Isocitrate + NADP+ <=> 2-Oxoglutarate + CO2 + NADPH + H+ (R00267, EC 1.1.1.42). Catalysed by isocitrate dehydrogenase: APA22_06250. Alternatively: Isocitrate + NAD+ <=> 2-Oxoglutarate + CO2 + NADH + H+ (R00709, EC 1.1.1.41). Catalysed by isocitrate dehydrogenase (NAD+): APA22_10420.
4. 2-Oxoglutarate + Enzyme N6-(lipoyl)lysine => [Dihydrolipoyllysine-residue succinyltransferase] S-succinyldihydrolipoyllysine. 2-Oxoglutarate + Thiamin diphosphate <=> 3-Carboxy-1-hydroxypropyl-ThPP + CO2 (R00621, EC 1.2.4.2). Catalysed by 2-oxoglutarate dehydrogenase E1 component: APA22_07660. Then: 3-Carboxy-1-hydroxypropyl-ThPP + Enzyme N6-(lipoyl)lysine <=> [Dihydrolipoyllysine-residue succinyltransferase] S-succinyldihydrolipoyllysine + Thiamin diphosphate (R03316, EC 1.2.4.2). Catalysed by 2-oxoglutarate dehydrogenase E1 component: APA22_07660. Alternatively: 2-Oxoglutarate + Enzyme N6-(lipoyl)lysine <=> [Dihydrolipoyllysine-residue succinyltransferase] S-succinyldihydrolipoyllysine + CO2 (R01700, EC 1.2.4.2). Catalysed by 2-oxoglutarate dehydrogenase E1 component: APA22_07660.
5. [Dihydrolipoyllysine-residue succinyltransferase] S-succinyldihydrolipoyllysine => Succinyl-CoA + Enzyme N6-(dihydrolipoyl)lysine. Succinyl-CoA + Enzyme N6-(dihydrolipoyl)lysine <=> CoA + [Dihydrolipoyllysine-residue succinyltransferase] S-succinyldihydrolipoyllysine (R02570, EC 2.3.1.61). Catalysed by 2-oxoglutarate dehydrogenase E2 component (dihydrolipoamide succinyltransferase): APA22_07670.
6. Enzyme N6-(dihydrolipoyl)lysine => Enzyme N6-(lipoyl)lysine. Enzyme N6-(dihydrolipoyl)lysine + NAD+ <=> Enzyme N6-(lipoyl)lysine + NADH + H+ (R07618, EC 1.8.1.4). Catalysed by dihydrolipoyl dehydrogenase: APA22_07680, APA22_12150.
7. Succinyl-CoA <=> Succinate. Succinyl-CoA + Acetate <=> Acetyl-CoA + Succinate (R10343, EC 2.8.3.18). Catalysed by succinyl-CoA:acetate CoA-transferase: APA22_10710.
8. Succinate <=> Fumarate. Quinone + Succinate <=> Hydroquinone + Fumarate (R02164, EC 1.3.5.1). Catalysed by succinate dehydrogenase flavoprotein subunit: APA22_00330; succinate dehydrogenase iron-sulfur subunit: APA22_00340; succinate dehydrogenase cytochrome b subunit: APA22_00310; succinate dehydrogenase membrane anchor subunit: APA22_00320.
9. Fumarate <=> (S)-Malate. (S)-Malate <=> Fumarate + H2O (R01082, EC 4.2.1.2). Catalysed by fumarate hydratase, class I: APA22_24940; fumarate hydratase, class II: APA22_14580.
10. (S)-Malate => Oxaloacetate. (S)-Malate + Quinone <=> Oxaloacetate + Hydroquinone (R00361, EC 1.1.5.4). Catalysed by malate dehydrogenase (quinone): APA22_11550.

Glycolysis, core module involving three-carbon compounds (module M00002, complete in this genome)
1. Glycerone phosphate <=> D-Glyceraldehyde 3-phosphate. D-Glyceraldehyde 3-phosphate <=> Glycerone phosphate (R01015, EC 5.3.1.1). Catalysed by triosephosphate isomerase (TIM): APA22_12250.
2. D-Glyceraldehyde 3-phosphate <=> 3-Phospho-D-glyceroyl phosphate. D-Glyceraldehyde 3-phosphate + Orthophosphate + NAD+ <=> 3-Phospho-D-glyceroyl phosphate + NADH + H+ (R01061, EC 1.2.1.12). Catalysed by glyceraldehyde 3-phosphate dehydrogenase (phosphorylating): APA22_00380.
3. 3-Phospho-D-glyceroyl phosphate <=> 3-Phospho-D-glycerate. ATP + 3-Phospho-D-glycerate <=> ADP + 3-Phospho-D-glyceroyl phosphate (R01512, EC 2.7.2.3). Catalysed by phosphoglycerate kinase: APA22_00370.
4. 3-Phospho-D-glycerate <=> 2-Phospho-D-glycerate. 2-Phospho-D-glycerate <=> 3-Phospho-D-glycerate (R01518, EC 5.4.2.12). Catalysed by 2,3-bisphosphoglycerate-independent phosphoglycerate mutase: APA22_09840.
5. 2-Phospho-D-glycerate <=> Phosphoenolpyruvate. 2-Phospho-D-glycerate <=> Phosphoenolpyruvate + H2O (R00658, EC 4.2.1.11). Catalysed by enolase 1/2/3: APA22_10980.
6. Phosphoenolpyruvate => Pyruvate. ATP + Pyruvate <=> ADP + Phosphoenolpyruvate (R00200, EC 2.7.1.40). Catalysed by pyruvate kinase: APA22_06160.

Glycine cleavage system (module M00621, complete in this genome)
1. Glycine + Lipoylprotein <=> [Protein]-S8-aminomethyldihydrolipoyllysine + CO2 (R03425, EC 1.4.4.2). Catalysed by glycine cleavage system P protein (glycine dehydrogenase): APA22_24220.
2. [Protein]-S8-aminomethyldihydrolipoyllysine + Tetrahydrofolate <=> Dihydrolipoylprotein + 5,10-Methylenetetrahydrofolate + Ammonia (R04125, EC 2.1.2.10). Catalysed by glycine cleavage system T protein (aminomethyltransferase): APA22_24240.
3. Dihydrolipoylprotein => Lipoylprotein. Dihydrolipoylprotein + NAD+ <=> Lipoylprotein + NADH + H+ (R03815, EC 1.8.1.4). Catalysed by dihydrolipoyl dehydrogenase: APA22_07680, APA22_12150.
4. From the substrate of step 2: Glycine + Tetrahydrofolate => Ammonia + 5,10-Methylenetetrahydrofolate. Glycine + Tetrahydrofolate + NAD+ <=> 5,10-Methylenetetrahydrofolate + Ammonia + CO2 + NADH + H+ (R01221, EC 1.4.1.27). Catalysed by glycine cleavage system P protein (glycine dehydrogenase): APA22_24220; dihydrolipoyl dehydrogenase: APA22_07680, APA22_12150; glycine cleavage system T protein (aminomethyltransferase): APA22_24240; glycine cleavage system H protein: APA22_24230.

Serine biosynthesis, glycerate-3P => serine (module M00020, complete in this genome)
1. 3-Phospho-D-glycerate => 3-Phosphonooxypyruvate. 3-Phospho-D-glycerate + NAD+ <=> 3-Phosphonooxypyruvate + NADH + H+ (R01513, EC 1.1.1.95). Catalysed by D-3-phosphoglycerate dehydrogenase / 2-oxoglutarate reductase: APA22_11910.
2. 3-Phosphonooxypyruvate => O-Phospho-L-serine. O-Phospho-L-serine + 2-Oxoglutarate <=> 3-Phosphonooxypyruvate + L-Glutamate (R04173, EC 2.6.1.52). Catalysed by phosphoserine aminotransferase: APA22_00230.
3. O-Phospho-L-serine => L-Serine. O-Phospho-L-serine + H2O <=> L-Serine + Orthophosphate (R00582, EC 3.1.3.3). Catalysed by phosphoserine phosphatase: APA22_19290.

Pyruvate oxidation, pyruvate => acetyl-CoA (module M00307, complete in this genome)
1. Pyruvate + Thiamin diphosphate => 2-(alpha-Hydroxyethyl)thiamine diphosphate. Pyruvate + Thiamin diphosphate <=> 2-(alpha-Hydroxyethyl)thiamine diphosphate + CO2 (R00014, EC 1.2.4.1). Catalysed by pyruvate dehydrogenase E1 component subunit alpha: APA22_12180; pyruvate dehydrogenase E1 component subunit beta: APA22_12170.
2. 2-(alpha-Hydroxyethyl)thiamine diphosphate + Enzyme N6-(lipoyl)lysine <=> [Dihydrolipoyllysine-residue acetyltransferase] S-acetyldihydrolipoyllysine + Thiamin diphosphate (R03270, EC 1.2.4.1). Catalysed by pyruvate dehydrogenase E1 component subunit alpha: APA22_12180; pyruvate dehydrogenase E1 component subunit beta: APA22_12170.
3. [Dihydrolipoyllysine-residue acetyltransferase] S-acetyldihydrolipoyllysine => Acetyl-CoA + Enzyme N6-(dihydrolipoyl)lysine. Acetyl-CoA + Enzyme N6-(dihydrolipoyl)lysine <=> CoA + [Dihydrolipoyllysine-residue acetyltransferase] S-acetyldihydrolipoyllysine (R02569, EC 2.3.1.12). Catalysed by pyruvate dehydrogenase E2 component (dihydrolipoyllysine-residue acetyltransferase): APA22_05960, APA22_12160.
* Alternative to steps 1-3: Pyruvate => Acetyl-CoA. Pyruvate + CoA + NAD+ <=> Acetyl-CoA + CO2 + NADH + H+ (R00209, EC 1.2.1.104). Catalysed by pyruvate dehydrogenase E1 component subunit alpha: APA22_12180; pyruvate dehydrogenase E1 component subunit beta: APA22_12170; dihydrolipoyl dehydrogenase: APA22_07680, APA22_12150; pyruvate dehydrogenase E2 component (dihydrolipoyllysine-residue acetyltransferase): APA22_05960, APA22_12160. Alternatively: 2 Reduced ferredoxin + Acetyl-CoA + CO2 + 2 H+ <=> 2 Oxidized ferredoxin + Pyruvate + CoA (R01196, EC 1.2.7.1). Catalysed by pyruvate-ferredoxin/flavodoxin oxidoreductase: APA22_14730. Alternatively: Pyruvate + CoA + Oxidized flavodoxin <=> Acetyl-CoA + CO2 + Reduced flavodoxin (R10866, EC 1.2.8.1). Catalysed by pyruvate-ferredoxin/flavodoxin oxidoreductase: APA22_14730.
4. Enzyme N6-(dihydrolipoyl)lysine => Enzyme N6-(lipoyl)lysine. Reaction R07618 (APA22_07680, APA22_12150), as in step 6 of module M00009.

Cysteine biosynthesis, serine => cysteine (module M00021, complete in this genome)
1. L-Serine => O-Acetyl-L-serine. L-Serine + Acetyl-CoA <=> O-Acetyl-L-serine + CoA (R00586, EC 2.3.1.30). Catalysed by serine O-acetyltransferase: APA22_17720.
2. O-Acetyl-L-serine + Hydrogen sulfide => L-Cysteine. O-Acetyl-L-serine + Hydrogen sulfide <=> L-Cysteine + Acetate (R00897, EC 2.5.1.47). Catalysed by cysteine synthase: APA22_07480, APA22_22700.

Phosphate acetyltransferase-acetate kinase pathway, acetyl-CoA => acetate (module M00579, complete in this genome)
1. Acetyl-CoA <=> Acetyl phosphate. Acetyl-CoA + Orthophosphate <=> CoA + Acetyl phosphate (R00230, EC 2.3.1.8). Catalysed by phosphate acetyltransferase: APA22_14710.
2. Acetyl phosphate <=> Acetate. ATP + Acetate <=> ADP + Acetyl phosphate (R00315, EC 2.7.2.1). Catalysed by acetate kinase: APA22_14700.

CAM (Crassulacean acid metabolism), light (module M00169, complete in this genome)
1. (S)-Malate <=> Pyruvate + CO2. (S)-Malate + NADP+ <=> Pyruvate + CO2 + NADPH + H+ (R00216, EC 1.1.1.40). Catalysed by malate dehydrogenase (oxaloacetate-decarboxylating)(NADP+): APA22_01110.
2. Pyruvate => Phosphoenolpyruvate. ATP + Pyruvate + Orthophosphate <=> AMP + Phosphoenolpyruvate + Diphosphate (R00206, EC 2.7.9.1). Catalysed by pyruvate, orthophosphate dikinase: APA22_19100.

Reductive pentose phosphate cycle (Calvin cycle) (module M00165, partly present)
1. CO2 + D-Ribulose 1,5-bisphosphate => 3-Phospho-D-glycerate. Reaction R00024. No gene is listed for this step.
2. 3-Phospho-D-glycerate <=> 3-Phospho-D-glyceroyl phosphate. Reaction R01512 (APA22_00370), as in step 3 of module M00002.
3. 3-Phospho-D-glyceroyl phosphate <=> D-Glyceraldehyde 3-phosphate. Reaction R01061 (APA22_00380), as in step 2 of module M00002.
4. D-Glyceraldehyde 3-phosphate <=> Glycerone phosphate. Reaction R01015 (APA22_12250), as in step 1 of module M00002.
5. D-Glyceraldehyde 3-phosphate + Glycerone phosphate <=> D-Fructose 1,6-bisphosphate. D-Fructose 1,6-bisphosphate <=> Glycerone phosphate + D-Glyceraldehyde 3-phosphate (R01068, EC 4.1.2.13). Catalysed by fructose-bisphosphate aldolase, class I: APA22_02600.
6. D-Fructose 1,6-bisphosphate => D-Fructose 6-phosphate. D-Fructose 1,6-bisphosphate + H2O <=> D-Fructose 6-phosphate + Orthophosphate (R00762, EC 3.1.3.11). Catalysed by fructose-1,6-bisphosphatase II / sedoheptulose-1,7-bisphosphatase: APA22_21350.
7. D-Fructose 6-phosphate + D-Glyceraldehyde 3-phosphate <=> D-Erythrose 4-phosphate + D-Xylulose 5-phosphate. Reaction R01067 (APA22_00390, APA22_23110), as in step 8 of module M00004.
8. D-Erythrose 4-phosphate + Glycerone phosphate => Sedoheptulose 1,7-bisphosphate. Sedoheptulose 1,7-bisphosphate <=> Glycerone phosphate + D-Erythrose 4-phosphate (R01829, EC 4.1.2.13). Catalysed by fructose-bisphosphate aldolase, class I: APA22_02600.
9. From the product of step 7: D-Erythrose 4-phosphate + D-Fructose 6-phosphate <=> Sedoheptulose 7-phosphate + D-Glyceraldehyde 3-phosphate. Reaction R08575 (APA22_23120), as in step 7 of module M00004.
10. From the product of step 8: Sedoheptulose 1,7-bisphosphate => Sedoheptulose 7-phosphate. Sedoheptulose 1,7-bisphosphate + H2O <=> Sedoheptulose 7-phosphate + Orthophosphate (R01845, EC 3.1.3.11, 3.1.3.37). Catalysed by fructose-1,6-bisphosphatase II / sedoheptulose-1,7-bisphosphatase: APA22_21350.
11. Sedoheptulose 7-phosphate + D-Glyceraldehyde 3-phosphate <=> D-Ribose 5-phosphate + D-Xylulose 5-phosphate. Reaction R01641 (APA22_00390, APA22_23110), as in step 6 of module M00004.
12. D-Ribose 5-phosphate <=> D-Ribulose 5-phosphate. Reaction R01056 (APA22_23160), as in step 5 of module M00004.
13. From the product of step 11: D-Xylulose 5-phosphate <=> D-Ribulose 5-phosphate. Reaction R01529 (APA22_08750), as in step 4 of module M00004.
14. D-Ribulose 5-phosphate => D-Ribulose 1,5-bisphosphate. Reaction R01523. No gene is listed for this step.

Further reactions
* Acetyl-CoA => Malonyl-CoA. ATP + Acetyl-CoA + HCO3- <=> ADP + Orthophosphate + Malonyl-CoA (R00742, EC 6.4.1.2). Catalysed by acetyl-CoA carboxylase, biotin carboxylase subunit: APA22_20730, APA22_25210; acetyl-CoA carboxylase carboxyl transferase subunit alpha: APA22_07900; acetyl-CoA carboxylase carboxyl transferase subunit beta: APA22_26080; acetyl-CoA carboxylase biotin carboxyl carrier protein: APA22_20720, APA22_20740, APA22_25200.
* Phosphoenolpyruvate => Oxaloacetate. Orthophosphate + Oxaloacetate <=> H2O + Phosphoenolpyruvate + CO2 (R00345, EC 4.1.1.31). Catalysed by phosphoenolpyruvate carboxylase: APA22_16650.
* Hydrogen peroxide => Oxygen. 2 Hydrogen peroxide <=> Oxygen + 2 H2O (R00009, EC 1.11.1.6). Catalysed by catalase: APA22_13180.
* Glycine => L-Serine. 5,10-Methylenetetrahydrofolate + Glycine + H2O <=> Tetrahydrofolate + L-Serine (R00945, EC 2.1.2.1). Catalysed by glycine hydroxymethyltransferase: APA22_19360.
* D-Glycerate => 2-Phospho-D-glycerate. D-Glycerate + ATP <=> 2-Phospho-D-glycerate + ADP (R08572, EC 2.7.1.165). Catalysed by glycerate 2-kinase: APA22_00840, APA22_05700.
* Acetate => Acetyl-CoA. ATP + Acetate + CoA <=> AMP + Diphosphate + Acetyl-CoA (R00235, EC 6.2.1.1). Catalysed by acetyl-CoA synthetase: APA22_03620, APA22_07080.
* 10-Formyltetrahydrofolate => 5,10-Methenyltetrahydrofolate. 5,10-Methenyltetrahydrofolate + H2O <=> 10-Formyltetrahydrofolate + H+ (R01655, EC 3.5.4.9). Catalysed by methylenetetrahydrofolate dehydrogenase (NADP+) / methenyltetrahydrofolate cyclohydrolase: APA22_02250.
* 5,10-Methenyltetrahydrofolate => 5,10-Methylenetetrahydrofolate. 5,10-Methylenetetrahydrofolate + NADP+ <=> 5,10-Methenyltetrahydrofolate + NADPH (R01220, EC 1.5.1.5). Catalysed by methylenetetrahydrofolate dehydrogenase (NADP+) / methenyltetrahydrofolate cyclohydrolase: APA22_02250.
* 3-Oxopropanoate => Acetyl-CoA. 3-Oxopropanoate + CoA + NAD+ <=> Acetyl-CoA + CO2 + NADH + H+ (R00705, EC 1.2.1.18, 1.2.1.27). Catalysed by malonate-semialdehyde dehydrogenase (acetylating) / methylmalonate-semialdehyde dehydrogenase: APA22_13920.
* 3-Oxopropanoate => Acetyl-CoA. 3-Oxopropanoate + CoA + NADP+ <=> Acetyl-CoA + CO2 + NADPH + H+ (R00706, EC 1.2.1.18). Catalysed by malonate-semialdehyde dehydrogenase (acetylating) / methylmalonate-semialdehyde dehydrogenase: APA22_13920.
* D-Ribose 5-phosphate <=> 5-Phospho-alpha-D-ribose 1-diphosphate. ATP + D-Ribose 5-phosphate <=> AMP + 5-Phospho-alpha-D-ribose 1-diphosphate (R01049, EC 2.7.6.1). Catalysed by ribose-phosphate pyrophosphokinase: APA22_04120.
* 2-Methylcitrate => (Z)-But-2-ene-1,2,3-tricarboxylate. 2-Methylcitrate <=> (Z)-But-2-ene-1,2,3-tricarboxylate + H2O (R04424, EC 4.2.1.79). Catalysed by 2-methylcitrate dehydratase: APA22_03590.
* 2-Oxoglutarate => Succinyl-CoA. 2-Oxoglutarate + CoA + NAD+ <=> Succinyl-CoA + CO2 + NADH + H+ (R08549, EC 1.2.1.105). Catalysed by 2-oxoglutarate dehydrogenase E1 component: APA22_07660; dihydrolipoyl dehydrogenase: APA22_07680, APA22_12150; 2-oxoglutarate dehydrogenase E2 component (dihydrolipoamide succinyltransferase): APA22_07670.
* alpha-D-Glucose 6-phosphate <=> beta-D-Fructose 6-phosphate (R02740, EC 5.3.1.9). Catalysed by transaldolase / glucose-6-phosphate isomerase: APA22_23120.
* L-Serine => Ammonia + Pyruvate. L-Serine <=> Pyruvate + Ammonia (R00220, EC 4.3.1.19). Catalysed by threonine dehydratase: APA22_09850.
* Formate => CO2. Formate + NAD+ <=> H+ + CO2 + NADH (R00519, EC 1.17.1.9). Catalysed by formate dehydrogenase major subunit: APA22_14860; formate dehydrogenase iron-sulfur subunit: APA22_14850; formate dehydrogenase subunit gamma: APA22_14840.
* D-Gluconic acid => 6-Phospho-D-gluconate. ATP + D-Gluconic acid <=> ADP + 6-Phospho-D-gluconate (R01737, EC 2.7.1.12). Catalysed by gluconokinase: APA22_23170.
* Formaldehyde => Formate. S-Formylglutathione + H2O <=> Formate + Glutathione (R00527, EC 3.1.2.12). Catalysed by S-formylglutathione hydrolase: APA22_10150.
* Formaldehyde => Formate. S-(Hydroxymethyl)glutathione + NAD+ <=> S-Formylglutathione + NADH + H+ (R06983, EC 1.1.1.284). Catalysed by S-(hydroxymethyl)glutathione dehydrogenase / alcohol dehydrogenase: APA22_12700.
* Formamide => Formate + Ammonia. Formamide + H2O <=> Formate + Ammonia (R00524, EC 3.5.1.49). Catalysed by formamidase: APA22_01550.
* D-Glucono-1,5-lactone => D-Gluconic acid. D-Glucono-1,5-lactone + H2O <=> D-Gluconic acid (R01519, EC 3.1.1.17). Catalysed by gluconolactonase: APA22_06170.

Other genes on the map
* APA22_03610: methylisocitrate lyase [K03417; EC 4.1.3.30]

Modules complete in this genome
* Serine biosynthesis, glycerate-3P => serine (M00020)
* Cysteine biosynthesis, serine => cysteine (M00021)
* Citrate cycle, first carbon oxidation, oxaloacetate => 2-oxoglutarate (M00010)
* Citrate cycle, second carbon oxidation, 2-oxoglutarate => oxaloacetate (M00011)
* Glycolysis, core module involving three-carbon compounds (M00002)
* Pentose phosphate pathway (Pentose phosphate cycle) (M00004)
* PRPP biosynthesis, ribose-5P => PRPP (M00005)
* Pentose phosphate pathway, oxidative phase, glucose-6P => ribulose-5P (M00006)
* Pentose phosphate pathway, non-oxidative phase, fructose-6P => ribose-5P (M00007)
* Citrate cycle (TCA cycle, Krebs cycle) (M00009)
* Glycine cleavage system (M00621)
* Phosphate acetyltransferase-acetate kinase pathway, acetyl-CoA => acetate (M00579)
* Pyruvate oxidation, pyruvate => acetyl-CoA (M00307)
* CAM (Crassulacean acid metabolism), light (M00169)
* Methylcitrate cycle (M00982)
